Nicotinate and nicotinamide metabolism in Staphylococcus aureus subsp. aureus 6850
Subsystem of 1392476.3 (emmamglass/PATHGENN), a genome-scale metabolic model of Staphylococcus aureus subsp. aureus 6850. It holds 14 reactions and 17 genes.
The model file names no subsystems; reactions are grouped by the subsystem or pathway that their identifiers have in BiGG, VMH, KEGG or MetaCyc, so a group may be only a fragment of its pathway.
Gene identifiers with a prefix, such as saga:M5M_19155, appear to be sequence matches in KEGG and can belong to other species.

1. Quinolinate Synthase, EC 2.5.1.72
   Iminoaspartate + Glycerone-phosphate → Quinolinate + 2 H2O + Phosphate + H+  (cytosol)
   Genes: saga:M5M_19155

2. Rxnbwi-19.X, EC 2.7.1.23
   ATP + NAD ⇌ NADP + ADP + H+  (cytosol)
   Genes: sau:SA0865

3. Atp:Nicotinamide-Nucleotide Adenylyltransferase, Nucleus, EC 2.7.7.1, 2.7.7.18
   ATP + Nicotinamide ribonucleotide ⇌ NAD + PPi  (cytosol)
   Genes: mul:MUL_3692 or clt:CM240_1495 or smf:Smon_0517 or saue:RSAU_001458

4. Atp:Nicotinamide-Nucleotide Adenylyltransferase, Nucleus, EC 2.7.7.1, 2.7.7.18
   Nicotinate ribonucleotide + ATP → Deamido-NAD + PPi  (cytosol)
   Genes: mul:MUL_3692 or clt:CM240_1495 or smf:Smon_0517 or saue:RSAU_001458

5. Nad(+) Synthetase, EC 6.3.1.5, 6.3.5.1
   NH3 + ATP + Deamido-NAD → AMP + NAD + PPi + 2 H+  (cytosol)
   Genes: sac:SACOL1974

6. Nicotinamide ribonucleotide phosphohydrolase, EC 3.1.3.5
   H2O + Nicotinamide ribonucleotide ⇌ N-Ribosylnicotinamide + Phosphate  (cytosol)
   Genes: pgin:FRZ67_10295 or sdp:NCTC12225_02140

7. N-ribosylnicotinamide ribohydrolase, EC 3.2.2.-, 3.2.2.1
   H2O + N-Ribosylnicotinamide → Nicotinamide + beta-D-Ribofuranose + H+  (cytosol)
   Genes: sje:AAV35_000745 or saue:RSAU_002117

8. N-Ribosylnicotinamide:orthophosphate ribosyltransferase, EC 2.4.2.1
   Phosphate + N-Ribosylnicotinamide ⇌ H+ + Nicotinamide + Ribose 1-phosphate  (cytosol)
   Genes: sau:SA1940 or saue:RSAU_000090

9. Nicotinamidase, EC 3.5.1.19, 3.5.1.4
   H2O + Nicotinamide ⇌ NH3 + Niacin  (cytosol)
   Genes: tep:TepRe1_1603

10. Nicotinate Phosphoribosyltransferase, EC 2.4.2.11
   PPi + Nicotinate ribonucleotide ⇌ PRPP + Niacin  (cytosol)
   Genes: saue:RSAU_001800 or aaxa:NCTC10138_01451

11. Nicotinate D-ribonucleoside:orthophosphate ribosyltransferase, EC 2.4.2.1
   Nicotinate D-ribonucleoside + Phosphate ⇌ H+ + Niacin + Ribose 1-phosphate  (cytosol)
   Genes: sau:SA1940 or saue:RSAU_000090

12. ATP:N-ribosylnicotinamide 5'-phosphotransferase, EC 2.7.1.22
   ATP + N-Ribosylnicotinamide ⇌ ADP + H+ + Nicotinamide ribonucleotide  (cytosol)
   Genes: smf:Smon_0517

13. Nicotinamide-D-ribonucleotide amidohydrolase, EC 3.5.1.42
   H2O + Nicotinamide ribonucleotide ⇌ NH3 + Nicotinate ribonucleotide  (cytosol)
   Genes: saut:SAI1T1_2009230

14. Nicotinate D-ribonucleotide phosphohydrolase, EC 3.1.3.5
   H2O + Nicotinate ribonucleotide → Nicotinate D-ribonucleoside + Phosphate  (cytosol)
   Genes: pgin:FRZ67_10295 or sdp:NCTC12225_02140